One subsystem of C_symbiosum (DriesClose/Validation-PaRMMoSaHN), a genome-scale metabolic model of an organism or community that the file does not name: 6 reactions and 2 genes.

reaction | equation | compartment | EC | gene rule | PMID
Dodecanoyl-[acyl-carrier-protein] hydrolase | H2O + Dodecanoyl-ACP → H+ + ACP + ddca | cytosol | 3.1.2.21 | NOEMGP_01235 or NOEMGP_14025 | -
fatty-acyl-ACP hydrolase | H2O + Decanoyl-ACP → H+ + ACP + Decanoate | cytosol | 3.1.2.14 | - | -
fatty-acyl-ACP hydrolase | H2O + Myristoyl-ACP → H+ + ACP + Myristic acid | cytosol | 3.1.2.14 | - | -
fatty-acyl-ACP hydrolase | H2O + Octanoyl-ACP → H+ + ACP + octanoate | cytosol | 3.1.2.14 | - | -
fatty-acyl-ACP hydrolase | H2O + Octadecanoyl-ACP → H+ + ACP + ocdca | cytosol | 3.1.2.14 | - | -
RXN-9548 | H2O + Stearoyl-[acyl-carrier protein] → H+ + ACP + ocdca | cytosol | 3.1.2.14 | - | -

Genes: NOEMGP_01235, NOEMGP_14025

Subsystem: acyl-[acyl-carrier protein] thioesterase pathway